SRR9220797.asm1 (Gibbons-Lab/2021_microbiome_course_data): Pyruvate metabolism
Organism: an organism or community that the file does not name
11 reactions and 13 genes.
The model file names no subsystems; reactions are grouped by the subsystem or pathway that their identifiers have in BiGG, VMH, KEGG or MetaCyc, so a group may be only a fragment of its pathway.

- Acetate + ATP <-> Acetyl phosphate + ADP in the cytosol. Acetate kinase (EC 2.7.2.1, 2.7.2.15), encoded by k141_21_281 or k141_21_476.
- Acetyl-CoA + Phosphate <-> Acetyl phosphate + Coenzyme A in the cytosol. Phosphotransacetylase (EC 2.3.1.8), encoded by k141_21_282.
- L-Lactaldehyde + Nicotinamide adenine dinucleotide <-> H+ + Methylglyoxal + Nicotinamide adenine dinucleotide - reduced in the cytosol. Alcohol dehydrogenase (L-lactaldehyde) (EC 1.1.1.21, 1.1.1.6, 1.1.1.78), encoded by k141_21_153.
- Acetol cytosol + H+ + Nicotinamide adenine dinucleotide phosphate - reduced -> (S)-Propane-1,2-diol + Nicotinamide adenine dinucleotide phosphate in the cytosol. Aldose reductase (acetol), encoded by k141_28_157 or k141_8_107.
- L-Lactate <-> D-Lactate in the cytosol. Lactate racemase (EC 5.1.2.1), encoded by k141_20_75.
- D-Lactate + Nicotinamide adenine dinucleotide <-> H+ + Nicotinamide adenine dinucleotide - reduced + Pyruvate in the cytosol. D-lactate dehydrogenase (EC 1.1.1.28), encoded by k141_28_145.
- Coenzyme A + Pyruvate -> Acetyl-CoA + Formate in the cytosol. Pyruvate formate lyase (EC 2.3.1.54), encoded by k141_19_103 or (k141_19_102 and k141_19_103).
- Acetaldehyde + Coenzyme A + Nicotinamide adenine dinucleotide <-> Acetyl-CoA + H+ + Nicotinamide adenine dinucleotide - reduced in the cytosol. Acetaldehyde dehydrogenase (acetylating) (EC 1.2.1.10), encoded by k141_21_486 or k141_28_157.
- ATP [cytosol] + H2O [cytosol] + Sodium [cytosol] -> ADP [cytosol] + H+ [cytosol] + Sodium [extracellular space] + Phosphate [cytosol]. Sodium transport out via ABC system (EC 3.6.3.15, 3.6.3.7), encoded by k141_20_144.
- Acetaldehyde + H+ + Nicotinamide adenine dinucleotide - reduced <-> Ethanol + Nicotinamide adenine dinucleotide in the cytosol. Alcohol dehydrogenase  reverse rxn  acetaldehyde   ethanol (EC 1.1.1.1, 1.1.1.71), encoded by k141_21_153 or k141_28_247.
- Ethanol + Nicotinamide adenine dinucleotide <-> Acetaldehyde + H+ + Nicotinamide adenine dinucleotide - reduced in the cytosol. Alcohol dehydrogenase (ethanol) (EC 1.1.1.1, 1.1.1.71), encoded by k141_21_153 or k141_21_486 or k141_28_157 or k141_28_247.

Genes: k141_21_486, k141_28_157, k141_21_281, k141_21_476, k141_21_153, k141_28_247, k141_8_107, k141_28_145, k141_20_75, k141_20_144, k141_19_103, k141_19_102, k141_21_282